Path2Models BMID000000141311: Butanoate metabolism
Organism: Treponema pallidum subsp. pallidum (strain SS14)
1 reaction and 1 gene.
The model assigns no subsystems; reactions are grouped by the KEGG pathway of their KEGG reaction, so a group may be only a fragment of its pathway. Arrows are two-way because the pipeline did not curate directions.

1. pyruvate:ferredoxin 2-oxidoreductase (CoA-acetylating), EC 1.2.7.-, 1.2.7.1
   H(+) + CO(2) + reduced ferredoxin + acetyl-CoA(4-) <-> CoA + oxidized ferredoxin + pyruvate  (intracellular)
   Genes: TPASS_0939